Purine metabolism in Clostridium saudiense
Subsystem of Clostridium_sp__JCC_SEED_model (LuisSoares/MMinte), a genome-scale metabolic model of Clostridium saudiense. It holds 59 reactions and 54 genes.
The model file names no subsystems; reactions are grouped by the subsystem or pathway that their identifiers have in BiGG, VMH, KEGG or MetaCyc, so a group may be only a fragment of its pathway.

1. ATP phosphohydrolase (protein-secreting) (rxn00062_c0), EC 3.6.1.15, 3.6.1.3, 3.6.1.5
   H2O + ATP → ADP + Phosphate + H+  (cytosol_0)
   Genes: fig|1414720.3.peg.2077

2. guanosine 3 5 bisdiphosphate 3 diphosphohydrolase (rxn00242_c0), EC 3.1.7.2
   H2O + Guanosine 3',5'-bis(diphosphate) → PPi + GDP  (cytosol_0)
   Genes: fig|1414720.3.peg.242

3. ATP:AMP phosphotransferase (rxn00097_c0), EC 2.7.4.3
   ATP + AMP + H+ ⇌ 2 ADP  (cytosol_0)
   Genes: fig|1414720.3.peg.2899

4. 2 Deoxyguanosine 5 triphosphate oxydized thioredoxin 2 oxidoreductase (rxn05234_c0), EC 1.17.4.2
   GTP + trdrd → H2O + dGTP + trdox  (cytosol_0)
   Genes: fig|1414720.3.peg.3275 or fig|1414720.3.peg.2432 or fig|1414720.3.peg.3272

5. Guanosine 3',5'-cyclic phosphate 5'-nucleotidohydrolase (rxn00920_c0), EC 3.1.4.17, 3.1.4.35
   H2O + cGMP ⇌ H+ + GMP  (cytosol_0)
   Genes: fig|1414720.3.peg.2187

6. Guanosine 5'-monophosphate phosphohydrolase (rxn00913_c0), EC 3.1.3.5
   H2O + GMP → Phosphate + Guanosine  (cytosol_0)
   Genes: fig|1414720.3.peg.125

7. guanosine phosphate alpha D ribosyltransferase (rxn01548_c0), EC 2.4.2.1, 2.4.2.15
   Phosphate + Guanosine ⇌ Guanine + Ribose 1-phosphate  (cytosol_0)
   Genes: fig|1414720.3.peg.2423 or fig|1414720.3.peg.3355

8. GMP diphosphate 5 phospho alpha D ribosyltransferase (rxn00915_c0), EC 2.4.2.22, 2.4.2.7, 2.4.2.8
   PRPP + Guanine → PPi + H+ + GMP  (cytosol_0)
   Genes: fig|1414720.3.peg.3223 or fig|1414720.3.peg.69

9. ATP GMP phosphotransferase (rxn00239_c0), EC 2.7.4.8
   ATP + H+ + GMP ⇌ ADP + GDP  (cytosol_0)
   Genes: (fig|1414720.3.peg.1333 or fig|1414720.3.peg.2249) or (fig|1414720.3.peg.1333 or fig|1414720.3.peg.2249)

10. Deoxyguanosine:orthophosphate ribosyltransferase (rxn01446_c0), EC 2.4.2.1, 2.4.2.4
   Phosphate + Deoxyguanosine ⇌ Guanine + deoxyribose-1-phosphate  (cytosol_0)
   Genes: fig|1414720.3.peg.2423 or fig|1414720.3.peg.3355

11. Guanine aminohydrolase (rxn01225_c0), EC 3.5.4.3
   H2O + H+ + Guanine → NH3 + XAN  (cytosol_0)
   Genes: fig|1414720.3.peg.1916

12. hypoxanthine NAD oxidoreductase (rxn01297_c0), EC 1.17.1.4
   H2O + NAD + HYXN ⇌ NADH + H+ + XAN  (cytosol_0)
   Genes: (fig|1414720.3.peg.2544 or fig|1414720.3.peg.1913) or (fig|1414720.3.peg.1917 or fig|1414720.3.peg.1914) or (fig|1414720.3.peg.1919 or fig|1414720.3.peg.2544 or fig|1414720.3.peg.1915)

13. xanthine:NAD+ oxidoreductase (rxn01522_c0), EC 1.1.1.204, 1.17.1.4
   H2O + NAD + XAN → NADH + H+ + Urate  (cytosol_0)
   Genes: (fig|1414720.3.peg.1917 or fig|1414720.3.peg.1914) and (fig|1414720.3.peg.2544 or fig|1414720.3.peg.1913) and (fig|1414720.3.peg.1919 or fig|1414720.3.peg.2544 or fig|1414720.3.peg.1915)

14. urate 3 ribonucleoside phosphate D ribosyltransferase (rxn06205_c0), EC 2.4.2.16
   Phosphate + Urate-3-ribonucleoside ⇌ Urate + Ribose 1-phosphate  (cytosol_0)
   Genes: fig|1414720.3.peg.1284

15. inosine phosphate alpha D ribosyltransferase (rxn01358_c0), EC 2.4.2.1, 2.4.2.15
   Phosphate + Inosine ⇌ HYXN + Ribose 1-phosphate  (cytosol_0)
   Genes: fig|1414720.3.peg.2423 or fig|1414720.3.peg.3355

16. IMP diphosphate phospho D ribosyltransferase (rxn00836_c0), EC 2.4.2.8
   PRPP + HYXN → PPi + H+ + IMP  (cytosol_0)
   Genes: fig|1414720.3.peg.3223 or fig|1414720.3.peg.69

17. IMP:L-aspartate ligase (GDP-forming) (rxn00838_c0), EC 6.3.4.4
   GTP + L-Aspartate + IMP → Phosphate + GDP + 2 H+ + Adenylosuccinate  (cytosol_0)
   Genes: fig|1414720.3.peg.1442

18. N6 1 2 dicarboxyethylAMP AMP lyase fumarate forming (rxn00800_c0), EC 4.3.2.2
   Adenylosuccinate ⇌ AMP + Fumarate  (cytosol_0)
   Genes: fig|1414720.3.peg.1940 or fig|1414720.3.peg.1940

19. 1 5 Phosphoribosyl 5 amino 4 N succinocarboxamide imidazole AMP lyase (rxn03136_c0), EC 4.3.2.2
   SAICAR ⇌ H+ + Fumarate + AICAR  (cytosol_0)
   Genes: fig|1414720.3.peg.1940 or fig|1414720.3.peg.1940

20. 10 Formyltetrahydrofolate 5 phosphoribosyl 5 amino 4 imidazolecarboxamide formyltransferase (rxn03137_c0), EC 2.1.2.3
   10-Formyltetrahydrofolate + AICAR ⇌ Tetrahydrofolate + FAICAR  (cytosol_0)
   Genes: fig|1414720.3.peg.2692 and fig|1414720.3.peg.2692

21. 10 Formyltetrahydrofolate 5 phosphoribosylglycinamide formyltransferase (rxn03004_c0), EC 2.1.2.2
   10-Formyltetrahydrofolate + GAR ⇌ H+ + Tetrahydrofolate + N-Formyl-GAR  (cytosol_0)
   Genes: fig|1414720.3.peg.2693 or fig|1414720.3.peg.2693

22. 5 Phosphoribosylformylglycinamide L glutamine amido ligase ADP forming (rxn03084_c0), EC 6.3.5.3
   H2O + ATP + L-Glutamine + N-Formyl-GAR → ADP + Phosphate + L-Glutamate + H+ + 5'-Phosphoribosylformylglycinamidine  (cytosol_0)
   Genes: unknown gene and fig|1414720.3.peg.2698 and fig|1414720.3.peg.2698

23. 2 Formamido N1 5 phosphoribosylacetamidine cyclo ligase ADP forming (rxn02937_c0), EC 6.3.3.1
   ATP + 5'-Phosphoribosylformylglycinamidine ⇌ ADP + Phosphate + H+ + AIR  (cytosol_0)
   Genes: fig|1414720.3.peg.2694 or fig|1414720.3.peg.2694

24. IMP 1,2-hydrolase (decyclizing) (rxn00832_c0), EC 2.1.2.3, 3.5.4.10
   H2O + IMP ⇌ FAICAR  (cytosol_0)
   Genes: fig|1414720.3.peg.2692 and fig|1414720.3.peg.2692

25. Inosine 5'-monophosphate phosphohydrolase (rxn00831_c0), EC 3.1.3.5, 3.1.3.99
   H2O + IMP → Phosphate + Inosine  (cytosol_0)
   Genes: fig|1414720.3.peg.125

26. IMP:NAD+ oxidoreductase (rxn00834_c0), EC 1.1.1.205
   H2O + NAD + IMP ⇌ NADH + H+ + XMP  (cytosol_0)
   Genes: fig|1414720.3.peg.2129

27. Xanthosine 5'-phosphate phosphohydrolase (rxn01961_c0), EC 3.1.3.5
   H2O + XMP → Phosphate + Xanthosine  (cytosol_0)
   Genes: fig|1414720.3.peg.125

28. Xanthosine:orthophosphate ribosyltransferase (rxn01649_c0), EC 2.4.2.-, 2.4.2.1
   Phosphate + Xanthosine ⇌ XAN + Ribose 1-phosphate  (cytosol_0)
   Genes: fig|1414720.3.peg.2423 or fig|1414720.3.peg.3355

29. XMP:pyrophosphate phosphoribosyltransferase (rxn01544_c0), EC 2.4.2.22, 2.4.2.8
   PRPP + XAN → PPi + H+ + XMP  (cytosol_0)
   Genes: (fig|1414720.3.peg.3223 or fig|1414720.3.peg.69) or fig|1414720.3.peg.2099

30. Adenosine phosphate alpha D ribosyltransferase (rxn01138_c0), EC 2.4.2.1
   Phosphate + Adenosine ⇌ Adenine + Ribose 1-phosphate  (cytosol_0)
   Genes: fig|1414720.3.peg.2423 or fig|1414720.3.peg.3355

31. Adenine aminohydrolase (rxn00926_c0), EC 3.5.4.2
   H2O + H+ + Adenine → NH3 + HYXN  (cytosol_0)
   Genes: fig|1414720.3.peg.3277

32. Deoxyinosine:orthophosphate ribosyltransferase (rxn01985_c0), EC 2.4.2.1, 2.4.2.4
   Phosphate + Deoxyinosine ⇌ HYXN + deoxyribose-1-phosphate  (cytosol_0)
   Genes: fig|1414720.3.peg.2423 or fig|1414720.3.peg.3355

33. Deoxyadenosine:orthophosphate ribosyltransferase (rxn01859_c0), EC 2.4.2.1
   Phosphate + Deoxyadenosine ⇌ Adenine + deoxyribose-1-phosphate  (cytosol_0)
   Genes: fig|1414720.3.peg.2423 or fig|1414720.3.peg.3355

34. Adenosine ribohydrolase (rxn00927_c0), EC 3.2.2.1, 3.2.2.7, 3.2.2.8
   H2O + Adenosine ⇌ D-Ribose + Adenine  (cytosol_0)
   Genes: fig|1414720.3.peg.483

35. AMP diphosphate phospho D ribosyltransferase (rxn00139_c0), EC 2.4.2.7, 2.4.2.8
   PRPP + Adenine → PPi + AMP + H+  (cytosol_0)
   Genes: fig|1414720.3.peg.241

36. 5 phosphoribosylamine diphosphate phospho alpha D ribosyltransferase glutamate amidating (rxn00790_c0), EC 2.4.2.14
   H2O + L-Glutamine + PRPP → PPi + L-Glutamate + H+ + 5-Phosphoribosylamine  (cytosol_0)
   Genes: fig|1414720.3.peg.2695 or fig|1414720.3.peg.741

37. 5-Phospho-D-ribosylamine:glycine ligase (ADP-forming) (rxn02895_c0), EC 6.3.4.13
   ATP + Glycine + 5-Phosphoribosylamine → ADP + Phosphate + H+ + GAR  (cytosol_0)
   Genes: fig|1414720.3.peg.2691

38. Adenosine 5'-monophosphate phosphohydrolase (rxn00132_c0), EC 3.1.3.5
   H2O + AMP → Phosphate + Adenosine  (cytosol_0)
   Genes: fig|1414720.3.peg.125

39. ATP:adenosine 5'-phosphotransferase (rxn00134_c0), EC 2.7.1.20, 2.7.1.74
   ATP + Adenosine ⇌ ADP + AMP + H+  (cytosol_0)
   Genes: fig|1414720.3.peg.964

40. 1 5 Phosphoribosyl 5 amino 4 carboxyimidazole L aspartate ligase ADP forming (rxn03147_c0), EC 6.3.2.6
   ATP + L-Aspartate + 5'-Phosphoribosyl-4-carboxy-5-aminoimidazole → ADP + Phosphate + H+ + SAICAR  (cytosol_0)
   Genes: fig|1414720.3.peg.2696 or fig|1414720.3.peg.2694

41. ADPribose ribophosphohydrolase (rxn00775_c0), EC 3.6.1.-, 3.6.1.13, 3.6.1.21
   H2O + ADPribose → AMP + 2 H+ + ribose-5-phosphate  (cytosol_0)
   Genes: fig|1414720.3.peg.265 or fig|1414720.3.peg.3318

42. 2 Deoxyadenosine 5 diphosphate oxidized thioredoxin 2 oxidoreductase (rxn05231_c0), EC 1.17.4.1
   ADP + trdrd → H2O + dADP + trdox  (cytosol_0)
   Genes: fig|1414720.3.peg.2876 or fig|1414720.3.peg.2877

43. ATP dAMP phosphotransferase (rxn01127_c0), EC 2.7.4.11, 2.7.4.3
   ATP + H+ + dAMP ⇌ ADP + dADP  (cytosol_0)
   Genes: fig|1414720.3.peg.2899

44. ATP GTP 3 diphosphotransferase (rxn00303_c0), EC 2.7.6.5
   ATP + GTP ⇌ AMP + 2 H+ + Guanosine 5'-triphosphate,3'-diphosphate  (cytosol_0)
   Genes: fig|1414720.3.peg.242 or fig|1414720.3.peg.2669

45. ATP diphosphate lyase cyclizing 3 5 cyclic AMP forming (rxn00065_c0), EC 4.6.1.1
   ATP → PPi + H+ + cAMP  (cytosol_0)
   Genes: fig|1414720.3.peg.3000 or fig|1414720.3.peg.3000

46. Adenosine 3',5'-phosphate 5'-nucleotidohydrolase (rxn00140_c0), EC 3.1.4.17, 3.1.4.53
   H2O + cAMP ⇌ AMP + H+  (cytosol_0)
   Genes: fig|1414720.3.peg.2187

47. Urea amidohydrolase (rxn00101_c0), EC 3.5.1.5
   H2O + 2 H+ + Urea → CO2 + 2 NH3  (cytosol_0)
   Genes: (fig|1414720.3.peg.255 and fig|1414720.3.peg.254 and fig|1414720.3.peg.256) or (fig|1414720.3.peg.260 and unknown gene and fig|1414720.3.peg.259 and fig|1414720.3.peg.257)

48. 2',3'-Cyclic AMP 3'-nucleotidohydrolase (rxn02521_c0), EC 3.1.4.16
   H2O + 2',3'-Cyclic AMP → H+ + 3'-AMP  (cytosol_0)
   Genes: fig|1414720.3.peg.2476

49. 2',3'-Cyclic GMP 3'-nucleotidohydrolase (rxn03483_c0), EC 3.1.4.16
   H2O + 2',3'-Cyclic GMP → H+ + Gp  (cytosol_0)
   Genes: fig|1414720.3.peg.2476

50. 2 Deoxyguanosine 5 diphosphate oxidized thioredoxin 2 oxidoreductase (rxn05233_c0), EC 1.17.4.1
   GDP + trdrd → H2O + dGDP + trdox  (cytosol_0)
   Genes: fig|1414720.3.peg.2876 or fig|1414720.3.peg.2877

51. ATP:(d)GMP phosphotransferase (rxn01509_c0), EC 2.7.4.12, 2.7.4.8
   ATP + H+ + dGMP ⇌ ADP + dGDP  (cytosol_0)
   Genes: (fig|1414720.3.peg.1333 or fig|1414720.3.peg.2249) or (fig|1414720.3.peg.1333 or fig|1414720.3.peg.2249)

52. ATP:carbamate phosphotransferase (rxn00114_c0), EC 2.7.2.2
   ATP + CO2 + NH3 ⇌ ADP + 2 H+ + Carbamoylphosphate  (cytosol_0)
   Genes: fig|1414720.3.peg.2546

53. 5-Hydroxyisourate amidohydrolase (rxn04453_c0), EC 3.5.2.17
   H2O + 5-Hydroxyisourate → H+ + 5-Hydroxy-2-oxo-4-ureido-2,5-dihydro-1H-imidazole-5-carboxylate  (cytosol_0)
   Genes: fig|1414720.3.peg.59

54. rxn04457 (rxn04457_c0)
   5-Hydroxy-2-oxo-4-ureido-2,5-dihydro-1H-imidazole-5-carboxylate → CO2 + (R)-Allantoin  (cytosol_0)
   Genes: unknown gene

55. 2 Deoxyadenosine 5 triphosphate oxydized thioredoxin 2 oxidoreductase (rxn05232_c0), EC 1.17.4.2
   ATP + trdrd → H2O + dATP + trdox  (cytosol_0)
   Genes: fig|1414720.3.peg.3275 or fig|1414720.3.peg.2432 or fig|1414720.3.peg.3272

56. 2'-Deoxyguanosine 5'-monophosphate phosphohydrolase (rxn01445_c0), EC 3.1.3.5
   H2O + dGMP → Phosphate + Deoxyguanosine  (cytosol_0)
   Genes: fig|1414720.3.peg.125

57. ATP:deoxyguanosine 5'-phosphotransferase (rxn01444_c0), EC 2.7.1.113
   ATP + Deoxyguanosine ⇌ ADP + H+ + dGMP  (cytosol_0)
   Genes: (fig|1414720.3.peg.2705 and fig|1414720.3.peg.2705) or fig|1414720.3.peg.2705

58. ATP:deoxyadenosine 5'-phosphotransferase (rxn01508_c0), EC 2.7.1.76
   ATP + Deoxyadenosine ⇌ ADP + H+ + dAMP  (cytosol_0)
   Genes: fig|1414720.3.peg.2705 and fig|1414720.3.peg.2705

59. 2'-Deoxyadenosine 5'-monophosphate phosphohydrolase (rxn01507_c0), EC 3.1.3.5
   H2O + dAMP → Phosphate + Deoxyadenosine  (cytosol_0)
   Genes: fig|1414720.3.peg.125